One subsystem of SRR9219813.asm1 (Gibbons-Lab/2021_microbiome_course_data), a genome-scale metabolic model of an organism or community that the file does not name: 4 reactions and 1 gene.
The model file names no subsystems; reactions are grouped by the subsystem or pathway that their identifiers have in BiGG, VMH, KEGG or MetaCyc, so a group may be only a fragment of its pathway.

reaction | equation | compartment | EC | gene rule | PMID
Alpha-glucuronidase, de-branching xylan | H2O + Xylan (4 backbone units, 1 glcur side chain) <-> D-Glucuronate + Xylotetraose | cytosol | - | - | -
Exo-xylosidase | 3 H2O + Xylotetraose <-> 4 D-Xylose | cytosol | - | k141_1_17 | -
Exo-xylosidase | 2 H2O + Xylotriose <-> 3 D-Xylose | cytosol | - | k141_1_17 | -
Exo-xylosidase | H2O + Xylobiose <-> 2 D-Xylose | cytosol | - | k141_1_17 | -

Subsystem: Xylan Metabolism